Pathway: Glutathione metabolism - Porphyrobacter sp. CACIAM 03H1
KEGG pathway porc00480
Organism: Porphyrobacter sp. CACIAM 03H1 (Prokaryotes > Bacteria > Alphaproteobacteria > Porphyrobacter)
Derived from the reference map by orthology, which does not show that the pathway is active here.
Only part of this genome's gene assignments is listed here.
Class: Metabolism > Metabolism of other amino acids

## Reactions
* L-Glutamate => gamma-L-Glutamyl-L-cysteine. ATP + L-Glutamate + L-Cysteine <=> ADP + Orthophosphate + gamma-L-Glutamyl-L-cysteine (R00894, EC 6.3.2.2). Catalysed by glutamate---cysteine ligase: CBR61_07700.
* Glutathione => Cys-Gly + L-Glutamate. Glutathione + H2O <=> Cys-Gly + L-Glutamate (R00494, EC 3.4.19.13). Catalysed by gamma-glutamyltranspeptidase / glutathione hydrolase: ggt (CBR61_03385).
* Glutathione + L-Amino acid => (5-L-Glutamyl)-L-amino acid + Cys-Gly. Glutathione + L-Amino acid <=> Cys-Gly + (5-L-Glutamyl)-L-amino acid (R01262, EC 2.3.2.2). Catalysed by gamma-glutamyltranspeptidase / glutathione hydrolase: ggt.
* R-S-Glutathione => R-S-Cysteinylglycine + L-Glutamate. R-S-Glutathione + H2O <=> R-S-Cysteinylglycine + L-Glutamate (R03916, EC 2.3.2.2). Catalysed by gamma-glutamyltranspeptidase / glutathione hydrolase: ggt.
* NADP+ => NADPH. Isocitrate + NADP+ <=> 2-Oxoglutarate + CO2 + NADPH + H+ (R00267, EC 1.1.1.42). Catalysed by isocitrate dehydrogenase: CBR61_12075.
* NADP+ => NADPH. beta-D-Glucose 6-phosphate + NADP+ <=> D-Glucono-1,5-lactone 6-phosphate + NADPH + H+ (R02736, EC 1.1.1.363, 1.1.1.49). Catalysed by glucose-6-phosphate 1-dehydrogenase: zwf (CBR61_05885).
